# De Novo Triacylglycerol Biosynthesis TG(20:2(11Z,14Z)/18:1(9Z)/18:3(9Z,12Z,15Z)) (SMP0034592, PW035494)

Organism: Homo sapiens
Category: Metabolite Pathway / Metabolic

## Summary
A triglyceride (TG, triacylglycerol, TAG, or triacylglyceride) is an ester derived from glycerol and three fatty acids. Triglycerides are the main constituents of body fat in humans and other animals, as well as vegetable fat. They are also present in the blood to enable the bidirectional transference of adipose fat and blood glucose from the liver, and are a major component of human skin oils. (Wikipedia) De novo biosynthesis of triglycerides is also known as the phosphatidic acid pathway, and it is mainly associated with the liver and adipose tissue. All membrane-localized enzymes are coloured dark green in the image. First, dihydroxyacetone phosphate (or glycerone phosphate) from glycolysis is used by the cytosolic enzyme glycerol-3-phosphate dehydrogenase [NAD(+)] to synthesize sn-glycerol 3-phosphate. Second, the mitochondrial outer membrane enzyme glycerol-3-phosphate acyltransferase esterifies an acyl-group to the sn-1 position of sn-glycerol 3-phosphate to form 1-acyl-sn-glycerol 3-phosphate (lysophosphatidic acid or LPA). The next three steps are localized to the endoplasmic reticulum membrane. The enzyme 1-acyl-sn-glycerol-3-phosphate acyltransferase converts LPA into phosphatidic acid (1,2-diacyl-sn-glycerol 3-phosphate) by esterifying an acyl-group to the sn-2 position of the glycerol backbone. Next, magnesium-dependent phosphatidate phosphatase catalyzes the conversion of phosphatidic acid into diacylglycerol. Last, the enzyme diacylglycerol O-acyltransferase synthesizes triacylglycerol from diacylglycerol and a fatty acyl-CoA.

## Proteins
Glycerol-3-phosphate acyltransferase 1, mitochondrial (GPAM, Q9HCL2); Glycerol-3-phosphate dehydrogenase [NAD(+)], cytoplasmic (GPD1, P21695); 1-acyl-sn-glycerol-3-phosphate acyltransferase alpha (AGPAT1, Q99943); Diacylglycerol O-acyltransferase 1 (DGAT1, O75907); Phosphatidate phosphatase LPIN1 (LPIN1, Q14693)

## Metabolites
Coenzyme A; DG(20:2(11Z,14Z)/18:1(9Z)/0:0); Dihydroxyacetone phosphate; Eicosadienoyl-CoA; Glycerol 3-phosphate; Hydrogen Ion; LPA(20:2(11Z,14Z)/0:0); NAD; NADH; Oleoyl-CoA; PA(20:2(11Z,14Z)/18:1(9Z)); Phosphate; TG(20:2(11Z,14Z)/18:1(9Z)/18:3(9Z,12Z,15Z)); Water; alpha-Linolenoyl-CoA

## Reactions and transport
1. NADH + Dihydroxyacetone phosphate + Hydrogen Ion => NAD + Glycerol 3-phosphate; catalysed by Glycerol-3-phosphate dehydrogenase [NAD(+)], cytoplasmic (GPD1)
2. Eicosadienoyl-CoA + Glycerol 3-phosphate => Coenzyme A + LPA(20:2(11Z,14Z)/0:0); catalysed by Glycerol-3-phosphate acyltransferase 1, mitochondrial (GPAM)
3. Oleoyl-CoA + LPA(20:2(11Z,14Z)/0:0) => Coenzyme A + PA(20:2(11Z,14Z)/18:1(9Z)); catalysed by 1-acyl-sn-glycerol-3-phosphate acyltransferase alpha (AGPAT1)
4. Water + PA(20:2(11Z,14Z)/18:1(9Z)) => DG(20:2(11Z,14Z)/18:1(9Z)/0:0) + Phosphate; catalysed by Phosphatidate phosphatase LPIN1 (LPIN1)
5. DG(20:2(11Z,14Z)/18:1(9Z)/0:0) + alpha-Linolenoyl-CoA => Coenzyme A + TG(20:2(11Z,14Z)/18:1(9Z)/18:3(9Z,12Z,15Z)); catalysed by Diacylglycerol O-acyltransferase 1 (DGAT1)

## Linked pathways
Glycolysis via Dihydroxyacetone phosphate

## References
PMID 18238778, PMID 21873652, PMID 16214399, PMID 8944226, PMID 24549054, PMID 7772607, PMID 14702039, PMID 17974005